One subsystem of 1262700.0 (lanl/friendlyNets), a genome-scale metabolic model of Anaerotruncus sp. CAG:528: 3 reactions and 3 genes.
The model file names no subsystems; reactions are grouped by the subsystem or pathway that their identifiers have in BiGG, VMH, KEGG or MetaCyc, so a group may be only a fragment of its pathway.

- H2O + Cys-Gly <-> Glycine + L-Cysteine in the cytosol. L-cysteinylglycine dipeptidase (EC 3.4.11.1, 3.4.11.2, 3.4.11.23), encoded by CDA12516.1 or CDA12061.1.
- 2 GSH + H2O2 -> Oxidized glutathione + 2 H2O in the cytosol. Glutathione:hydrogen-peroxide oxidoreductase (EC 1.11.1.9), encoded by CDA13501.1.
- H+ + Sulfite + Oxidized glutathione + H2S -> 2 GSH + H2S2O3 in the cytosol. Thiosulfate:thiol sulfurtransferase (EC 2.8.1.3), no gene assigned.

Genes: CDA12516.1, CDA12061.1, CDA13501.1

Subsystem: Glutathione metabolism